Valine, leucine, and isoleucine metabolism in Pseudomonas putida KT2440
Subsystem of CA2 (SystemsBioinformatics/pub-data), a genome-scale metabolic model of Pseudomonas putida KT2440. It holds 20 reactions and 21 genes.
The model file names no subsystems; reactions are grouped by the subsystem or pathway that their identifiers have in BiGG, VMH, KEGG or MetaCyc, so a group may be only a fragment of its pathway.

- H2O + (S)-3-Hydroxyisobutyryl-CoA => H+ + CoA + 3-Hydroxy-2-methylpropanoate in the cytosol. 3-hydroxyisobutyryl-CoA hydrolase (EC 3.1.2.4), no gene assigned. MetaNetX (MNX) Equation: MNXR32754
- NAD+ + 3-Hydroxy-2-methylpropanoate => H+ + NADH + (S)-Methylmalonate semialdehyde in the cytosol. 3-hydroxyisobutyrate dehydrogenase (EC 1.1.1.35), encoded by PP_4666. MetaNetX (MNX) Equation: MNXR2960
- H+ + 2 Pyruvate => CO2 + (S)-2-Acetolactate in the cytosol. Acetolactate synthase (EC 2.2.1.6), encoded by PP_1157 or PP_3365 or (PP_4679 and PP_4680). BioCyc: META:ACETOLACTSYN-RXN
MetaNetX (MNX) Equation: MNXR68259
KEGG Reaction: R00226
RHEA: 25249;25250;25251;25252
UniPathway Reaction: UCR00226;UER00677
- NADP+ + (R)-2,3-Dihydroxy-3-methylbutanoate <=> H+ + NADPH + (S)-2-Acetolactate in the cytosol. Ketol-acid reductoisomerase (2,3-dihydroxy-3-methylbutanoate) (EC 1.1.1.86), encoded by PP_4678. BioCyc: META:ACETOLACTREDUCTOISOM-RXN;META:RXN-16061
BioPath Reaction: RXN01210
MetaNetX (MNX) Equation: MNXR69294
KEGG Reaction: R04439
RHEA: 22068;22069;22070;22071
UniPathway Reaction: UER00060
- O2 + 2 Isobutyryl-CoA => 2 H2O + 2 2-Methylprop-2-enoyl-CoA in the cytosol. Acyl CoA dehydrogenase  isobutyryl CoA (EC 1.3.99.2), encoded by PP_2772 or PP_3725. MetaNetX (MNX) Equation: MNXR428
- (R)-2,3-Dihydroxy-3-methylbutanoate => H2O + 3-Methyl-2-oxobutanoate in the cytosol. Dihydroxy-acid dehydratase (2,3-dihydroxy-3-methylbutanoate) (EC 4.2.1.9), encoded by PP_4491 or PP_5128. BioCyc: META:DIHYDROXYISOVALDEHYDRAT-RXN
BioPath Reaction: RXN00558
MetaNetX (MNX) Equation: MNXR68691
KEGG Reaction: R04441
RHEA: 24809;24810;24811;24812
UniPathway Reaction: UCR04441;UER00061
- H2O + 3-Methyl-2-oxobutanoate + Acetyl-CoA => H+ + CoA + 3-Carboxy-3-hydroxy-4-methylpentanoate in the cytosol. 2-isopropylmalate synthase (EC 2.3.3.13), encoded by PP_1025. BioCyc: META:2-ISOPROPYLMALATESYN-RXN
BioPath Reaction: RXN01115
MetaNetX (MNX) Equation: MNXR3135
KEGG Reaction: R01213
RHEA: 21524;21525;21526;21527
UniPathway Reaction: UCR01213;UER00070
- H2O + 2-Isopropylmaleate <=> 3-Carboxy-3-hydroxy-4-methylpentanoate in the cytosol. 2-isopropylmalate hydratase (EC 4.2.1.33), encoded by PP_1985 and PP_1986. BioCyc: META:3-ISOPROPYLMALISOM-RXN
BioPath Reaction: RXN01202
MetaNetX (MNX) Equation: MNXR3134
KEGG Reaction: R03968
RHEA: 16293;16294;16295;16296
UniPathway Reaction: UCR03968
- H2O + NAD+ + L-Valine <=> Ammonium + H+ + NADH + 3-Methyl-2-oxobutanoate in the cytosol. Valine dehydrogenase (EC 1.4.1.23, 1.4.1.9), encoded by PP_4617.
- 2-Oxoglutarate + L-Valine <=> L-Glutamate + 3-Methyl-2-oxobutanoate in the cytosol. Valine transaminase (EC 2.6.1.6), encoded by PP_3511. BioCyc: META:BRANCHED-CHAINAMINOTRANSFERVAL-RXN
MetaNetX (MNX) Equation: MNXR32586
KEGG Reaction: R01214
RHEA: 24813;24814;24815;24816
UniPathway Reaction: UCR01214;UER00062
- 2-Oxoglutarate + L-Isoleucine <=> L-Glutamate + (S)-3-Methyl-2-oxopentanoate in the cytosol. Isoleucine transaminase (EC 2.6.1.42), encoded by PP_3511. BioCyc: META:BRANCHED-CHAINAMINOTRANSFERILEU-RXN
MetaNetX (MNX) Equation: MNXR31743
KEGG Reaction: R02199
RHEA: 24801;24802;24803;24804
UniPathway Reaction: UCR02199;UER00058
- 2-Oxoglutarate + L-Leucine <=> L-Glutamate + 4-Methyl-2-oxopentanoate in the cytosol. Leucine transaminase (EC 2.6.1.67), encoded by PP_3511. BioCyc: META:BRANCHED-CHAINAMINOTRANSFERLEU-RXN
MetaNetX (MNX) Equation: MNXR31792
KEGG Reaction: R01090
RHEA: 18321;18322;18323;18324
UniPathway Reaction: UCR01090;UER00073;UER00857
- H2O + NAD+ + L-Leucine <=> Ammonium + H+ + NADH + 4-Methyl-2-oxopentanoate in the cytosol. L leucine dehydrogenase (EC 1.4.1.9), encoded by PP_4617.
- NAD+ + 3-Carboxy-2-hydroxy-4-methylpentanoate => H+ + NADH + 3-Carboxy-4-methyl-2-oxopentanoate in the cytosol. 3-isopropylmalate dehydrogenase (EC 1.1.1.85), encoded by PP_1988. BioCyc: META:3-ISOPROPYLMALDEHYDROG-RXN
MetaNetX (MNX) Equation: MNXR3132
KEGG Reaction: R04426
RHEA: 10892;10893;10894;10895
UniPathway Reaction: UCR04426
- H+ + 3-Carboxy-4-methyl-2-oxopentanoate => CO2 + 4-Methyl-2-oxopentanoate in the cytosol. 2-Oxo-4-methyl-3-carboxypentanoate decarboxylation (EC 1.1.1.85), spontaneous (no gene). BioCyc: META:RXN-7800
MetaNetX (MNX) Equation: MNXR3962
KEGG Reaction: R01652
RHEA: 25078;25079;25080;25081
UniPathway Reaction: UCR01652
- 3-Carboxy-2-hydroxy-4-methylpentanoate <=> H2O + 2-Isopropylmaleate in the cytosol. 3-isopropylmalate dehydratase (EC 4.2.1.33), encoded by PP_1985 and PP_1986. BioCyc: META:RXN-8991
BioPath Reaction: RXN00952
MetaNetX (MNX) Equation: MNXR3133
KEGG Reaction: R04001
RHEA: 10676;10677;10678;10679
UniPathway Reaction: UCR04001
- L-Threonine => Ammonium + 2-Oxobutanoate in the cytosol. L-threonine deaminase (EC 4.3.1.19), encoded by PP_2930 or PP_3191 or PP_3446 or PP_4430 or PP_5149. MetaNetX (MNX) Equation: MNXR84302
- H+ + Pyruvate + 2-Oxobutanoate => CO2 + (S)-2-Aceto-2-hydroxybutanoate in the cytosol. 2-aceto-2-hydroxybutanoate synthase (EC 2.2.1.6), encoded by PP_1157 or PP_3365 or (PP_4679 and PP_4680). RHEA: 27654;27655;27656;27657
BioCyc: META:ACETOOHBUTSYN-RXN
MetaNetX (MNX) Equation: MNXR76182
KEGG Reaction: R08648
- H+ + NADPH + (S)-2-Aceto-2-hydroxybutanoate <=> NADP+ + (R)-2,3-Dihydroxy-3-methylpentanoate in the cytosol. Ketol-acid reductoisomerase (2-Acetolactate) (EC 1.1.1.86), encoded by PP_4678. BioCyc: META:ACETOOHBUTREDUCTOISOM-RXN;META:RXN-16062
BioPath Reaction: RXN01320
MetaNetX (MNX) Equation: MNXR72831
RHEA: 13493;13494;13495;13496
UniPathway Reaction: UER00056
- (R)-2,3-Dihydroxy-3-methylpentanoate => H2O + (S)-3-Methyl-2-oxopentanoate in the cytosol. Dihydroxy-acid dehydratase (2,3-dihydroxy-3-methylpentanoate) (EC 4.2.1.9), encoded by PP_4491 or PP_5128. BioCyc: META:DIHYDROXYMETVALDEHYDRAT-RXN
BioPath Reaction: RXN00766
MetaNetX (MNX) Equation: MNXR1536
KEGG Reaction: R05070
RHEA: 27694;27695;27696;27697
UniPathway Reaction: UCR05070;UER00057

Genes: PP_1157, PP_3365, PP_4679, PP_4680, PP_2772, PP_3725, PP_4491, PP_5128, PP_4666, PP_3511, PP_1988, PP_1985, PP_1986, PP_1025, PP_4678, PP_4617, PP_2930, PP_3191, PP_3446, PP_4430, PP_5149